bin48.fa_assembly.RAST.mdl (vicru93/Community-scale-metabolic-modelling-in-AD): Nitrogen metabolism
Organism: an organism or community that the file does not name
4 reactions and 6 genes.
The model file names no subsystems; reactions are grouped by the subsystem or pathway that their identifiers have in BiGG, VMH, KEGG or MetaCyc, so a group may be only a fragment of its pathway.

- NADH [cytosol] + H+ [cytosol] + 2 NO [extracellular space] -> H2O [cytosol] + NAD [cytosol] + Nitrous oxide [extracellular space]. nitrous-oxide:NAD+ oxidoreductase (EC 1.7.1.14), encoded by bin48.fa_assembly.RAST.CDS.553 and bin48.fa_assembly.RAST.CDS.553_mRNA.
- H2O + NAD + NH3 <-> NADH + 2 H+ + Hydroxylamine in the cytosol. ammonia:NAD+ oxidoreductase (EC 1.7.99.1, 1.7.1.10), encoded by bin48.fa_assembly.RAST.CDS.255 and bin48.fa_assembly.RAST.CDS.255_mRNA and bin48.fa_assembly.RAST.CDS.1717 and bin48.fa_assembly.RAST.CDS.1717_mRNA.
- 2 H+ + Carbamate -> CO2 + NH3 in the cytosol. carbamate hydro-lyase (EC 4.2.1.104, 3.5.1.110), no gene assigned.
- H2O + CO2 -> H+ + H2CO3 in the cytosol. carbonate hydro-lyase (carbon-dioxide-forming) (EC 4.2.1.1), no gene assigned.

Genes: bin48.fa_assembly.RAST.CDS.553, bin48.fa_assembly.RAST.CDS.553_mRNA, bin48.fa_assembly.RAST.CDS.255, bin48.fa_assembly.RAST.CDS.255_mRNA, bin48.fa_assembly.RAST.CDS.1717, bin48.fa_assembly.RAST.CDS.1717_mRNA